output_pathwaytools_ec042 (PaulineGHG/aucomana): 3-phenylpropanoate and 3-(3-hydroxyphenyl)propanoate degradation to 2-hydroxypentadienoate
Organism: an organism or community that the file does not name
5 reactions and 8 genes.

- 3-phenylpropanoate + NADH + dioxygen + H+ → 3-(5,6-dihydroxycyclohexa-1,3-dien-1-yl)propanoate + NAD+ in the cytosol. 3-phenylpropionate dioxygenase, encoded by (EC042_2744) or (EC042_2743) or (EC042_2742) or (EC042_2746).
- 3-(5,6-dihydroxycyclohexa-1,3-dien-1-yl)propanoate + NAD+ → H+ + 3-(2,3-dihydroxyphenyl)propanoate + NADH in the cytosol. 2,3-dihydroxy-2,3-dihydro-phenylpropionate dehydrogenase, encoded by EC042_2745.
- 3-(2,3-dihydroxyphenyl)propanoate + dioxygen → (2Z,4E)-2-hydroxy-6-oxonona-2,4-diene-1,9-dioate + H+ in the cytosol. 2,3-dihydroxyphenylpropionate 1,2-dioxygenase (ec 1.13.11.-), encoded by EC042_0385.
- (2Z,4E)-2-hydroxy-6-oxonona-2,4-diene-1,9-dioate + H2O → H+ + (2Z)-2-hydroxypenta-2,4-dienoate + succinate in the cytosol. 2-hydroxy-6-ketonona-2,4-dienedioic acid hydrolase, encoded by EC042_0386.
- H+ + 3-(3-hydroxyphenyl)propanoate + NADH + dioxygen → 3-(2,3-dihydroxyphenyl)propanoate + H2O + NAD+ in the cytosol. 3-(3-hydroxy-phenyl)propionate hydroxylase, encoded by EC042_0384.